722438.5 (emmamglass/Bacterial_Pathogens_GENRE_Database): Reactions with no subsystem
Organism: Mycoplasmoides pneumoniae FH
111 reactions and 35 genes.
Identifiers like mpj:MPNE_0452 are KEGG genes, often of other species, which seem to stand in for this genome's matching genes.

1. Dihydrolipoamide Dehydrogenase, EC 1.8.1.4
   Dihydrolipoamide + NAD <=> Lipoamide + NADH + H+  (cytosol)
   Genes: mpj:MPNE_0452

2. PYRUVATEDECARB-RXN, EC 1.2.4.1
   Pyruvate + H+ + Lipoamide => CO2 + S-Acetyldihydrolipoamide  (cytosol)
   Genes: mpn:MPN392 or mpn:MPN393

3. CTP: 2-C-Methyl-D-erythritol 4-phosphate cytidylyltransferase, EC 2.7.7.60
   4--cytidine5-diphospho-2-C-methyl-D-erythritol + PPi => CTP + 2-C-methyl-D-erythritol4-phosphate + ADP  (cytosol)
   Genes: pru:PRU_2537

4. CDP-diacylglycerol synthetase (n-C14:0), EC 2.7.7.41
   CTP + 1,2-ditetradecanoyl-sn-glycerol 3-phosphate <=> PPi + H+ + CDP-1,2-ditetradecanoylglycerol  (cytosol)

5. Phosphatidylglycerol synthase (n-C14:0), EC 2.7.8.5
   CDP-1,2-ditetradecanoylglycerol + Glycerol-3-phosphate <=> Phosphatidylglycerophosphate ditetradecanoyl + CMP  (cytosol)

6. Lipid composition
   0.005 Diglucosyl-1,2 dipalmitoylglycerol + 0.005 Phosphatidylglycerophosphate ditetradecanoyl + 0.005 Phosphatidylglycerophosphate dihexadecanoyl + 0.005 Phosphatidylglycerol dioctadecanoyl + 0.005 Diglucosyl-1,2 dimyristoylglycerol + 0.005 Monoglucosyl-1,2 dipalmitoylglycerol + 0.005 Monoglucosyl-1,2 dimyristoylglycerol => Lipid  (cytosol)

7. Biomass Reaction
   0.4 Protein biosynthesis + 0.15 RNA transcription + 0.05 DNA replication + 0.05 Lipid + 0.2 Cofactor Pool + 20 H2O + 20 ATP => Biomass + 20 ADP + 20 Phosphate  (cytosol)

8. RNA transcription
   0.5 CTP + 0.5 UTP + 2 ATP + 0.5 GTP + H2O => RNA transcription + 2 ADP + 2 Phosphate + PPi  (cytosol)

9. 3'(2'),5'-BISPHOSPHATE-NUCLEOTIDASE-RXN, EC 3.1.3.7
   Adenosine 3-5-bisphosphate + H2O => Phosphate + AMP  (cytosol)
   Genes: dat:HRM2_10850 or mpn:MPN140 or mpn:MPN549

10. Os03g0599800 protein, EC 5.4.99.30
   UDP-L-arabinofuranose <=> UDP-L-arabinose  (cytosol)
   Genes: mpm:MPNA2780

11. ATP:adenylylsulfate 3'-phosphotransferase, EC 2.7.1.25
   Adenylylselenate + ATP <=> 3'-Phosphoadenylylselenate + ADP + H+  (cytosol)
   Genes: ppse:BN5_3491 or noa:BKM31_10935 or alus:STSP2_01044 or bsym:CIT39_26695

12. Atp:L-Selenomethione S-Adenosyltransferase, EC 2.5.1.6
   Selenomethionine + H2O + ATP <=> Se-Adenosylselenomethionine + Phosphate + PPi + H+  (cytosol)
   Genes: mpn:MPN060

13. NADH:(quinone-acceptor) oxidoreductase, EC 1.6.5.2
   Vitamin K + NADH + H+ <=> Reduced Vitamin K + NAD  (cytosol)
   Genes: smd:Smed_3499

14. L-lysine:[tRNA(Ile2)]-cytidine34 ligase (AMP-forming), EC 6.3.4.19
   [tRNA(Ile2)]-cytidine34 + ATP + L-Lysine <=> [tRNA(Ile2)]-lysidine34 + H2O + PPi + AMP  (cytosol)
   Genes: mpn:MPN222

15. L-serine:tRNASec ligase (AMP-forming), EC 6.1.1.11
   tRNA(Sec) + ATP + L-Serine <=> L-Seryl-tRNA(Sec) + 2 ADP + PPi + AMP  (cytosol)
   Genes: mpj:MPNE_0006

16. Purine-Nucleoside:Phosphate Ribosyltransferase, EC 2.4.2.1
   Purine + Ribose 1-phosphate => Nebularine + Phosphate  (cytosol)
   Genes: mpm:MPNA0620

17. [enzyme]-S-sulfanylcysteine:tRNA-uridine sulfurtransferase(ATP-hydrolysing), EC 2.8.1.4
   tRNA uridine + C15812 + ATP <=> C15811 + tRNA containing s2U + PPi + AMP  (cytosol)
   Genes: mpn:MPN422

18. tRNA uridine 5-carboxymethylaminomethyl modification
   Glycine + 5-Formyltetrahydrofolate + AH2 + tRNA containing s2U <=> Tetrahydrofolate + A + tRNA containing cnm5s2U + H2O  (cytosol)
   Genes: mpm:MPNA0080 or txy:Thexy_2410 or fbu:UJ101_02166 or bag:Bcoa_1288 or mpn:MPN557

19. R04242_c
   2 H+ + 3 THF-L-glutamate <=> 3 Tetrahydrofolate + Poly-L-glutamate  (cytosol)

20. Hydrogen-selenide:(acceptor) oxidoreductase, EC 1.8.99.1
   3 H2O + Selenide + 3 A <=> 2 H+ + Selenite + 3 AH2  (cytosol)

21. Hydrogen selenide:NADP+ oxidoreductase, EC 1.8.1.2
   3 H2O + 3 NADPH + Selenide <=> 3 NADP + 10 H+ + Selenite  (cytosol)

22. Hydrogen-sulfide:ferredoxin oxidoreductase, EC 1.8.7.1
   3 H2O + Selenide + 6 Oxidizedferredoxin <=> 7 H+ + Selenite + 6 Reducedferredoxin  (cytosol)

23. L Glutamate Ferredoxin Oxidoreductase Transaminating
   7 Reducedferredoxin + 10 2-Oxoglutarate + 10 L-Glutamine + 20 H+ <=> 7 Oxidizedferredoxin + 20 L-Glutamate  (cytosol)

24. rxn47701_c
   ATP + L-Glutamate + ACP <=> PPi + AMP  (cytosol)

25. Glutamyl-tRNA synthetase, mitochondrial
   ATP + L-Glutamate <=> PPi + AMP + L-Glutamyl-tRNA-Glu  (cytosol)

26. protein synthesis reaction
   4.2 ATP + 0.05 L-Lysyl-tRNA + 0.13 L-Alanyl-tRNA + 0.07 L-Leucyl-tRNA + 0.03 L-Arginyl-tRNA + 0.04 Gln-tRNA(Gln) + 0.2 Glycyl-tRNA(Gly) + 0.02 L-Methionyl-tRNA + 0.04 L-Seryl-tRNA(Ser) + 0.08 L-Valyl-tRNA(Val) + 0.04 L-Prolyl-tRNA(Pro) + 0.02 L-Tyrosyl-tRNA(Tyr) + 0.04 L-Aspartyl-tRNA(Asp) + 0.04 L-Glutamyl-tRNA-Glu + 0.01 L-Histidyl-tRNA(His) + 0.05 L-Threonyl-tRNA(Thr) + 0.02 L-Cysteinyl-tRNA(Cys) + 0.05 L-Isoleucyl-tRNA(Ile) + 0.04 Asn-tRNA(Asn) + 0.02 L-Phenylalanyl-tRNA(Phe) + 0.01 L-Tryptophanyl-tRNA(Trp) <=> 0.0988 Protein + 4.2 ADP + 4.2 Phosphate + 0.02 tRNA(Tyr) + 0.13 tRNA(Ala) + 0.03 tRNA(Arg) + 0.04 tRNA(Asn) + 0.04 tRNA(Asp) + 0.02 tRNA(Cys) + 0.04 tRNA(Gln) + 0.04 tRNA-Glu + 0.2 tRNA(Gly) + 0.01 tRNA(His) + 0.05 tRNA(Ile) + 0.07 tRNA(Leu) + 0.05 tRNA(Lys) + 0.02 tRNA(Met) + 0.02 tRNA(Phe) + 0.04 tRNA(Pro) + 0.04 tRNA(Ser) + 0.05 tRNA(Thr) + 0.01 tRNA(Trp) + 0.08 tRNA(Val)  (cytosol)

27. Protein Synthesis C
   0.031 L-Cystine + 1.527 L-Glutamate + 0.044 Glycine + 1.153 L-Alanine + 5.7e-05 L-Lysine + 0.414 L-Aspartate + 0.096 L-Arginine + 0.612 L-Serine + 0.123 L-Methionine + 0.004 L-Tryptophan + 0.313 L-Phenylalanine + 0.244 L-Tyrosine + 1.509 L-Leucine + 0.091 L-Histidine + 0.762 L-Proline + 0.249 L-Valine + 0.175 L-Threonine + 0.464 L-Isoleucine <=> Protein  (cytosol)

28. rxn05787
   Protein <=> L-Glutamyl-tRNA-Glu  (cytosol)

29. L Glutamate Trna Glu Ligase Amp Forming
   33 ATP + 26 L-Glutamate + 12 tRNA-Glu <=> 22 PPi + 43 AMP + 39 H+ + 6 L-Glutamyl-tRNA-Glu  (cytosol)

30. Protein synthesis (B. subtilis)
   0.4928 L-Glutamate + 0.7723 Glycine + 0.5051 L-Alanine + 0.6114 L-Lysine + 0.2801 L-Aspartate + 0.3653 L-Arginine + 0.4928 L-Glutamine + 0.4091 L-Serine + 0.2145 L-Methionine + 0.1028 L-Tryptophan + 0.3329 L-Phenylalanine + 0.2097 L-Tyrosine + 0.1073 L-Cysteine + 0.6555 L-Leucine + 0.1546 L-Histidine + 0.3041 L-Proline + 0.2801 L-Asparagine + 0.5807 L-Valine + 0.3526 L-Threonine + 0.5107 L-Isoleucine <=> Protein  (cytosol)

31. alpha-1,4-glucan-protein synthase (UDP-forming), EC 2.4.1.112
   Protein + UDP-GLUCOSE <=> UDP + Cpd-8540  (cytosol)

32. alpha-1,4-glucan-protein synthase (UDP-forming), EC 2.4.1.112
   UDP-GLUCOSE + General-Protein-Substrates <=> Cpd-8540 + UDP  (cytosol)

33. Protein biosynthesis
   0.5 L-Alanine + 0.25 L-Arginine + 0.5 L-Asparagine + 0.5 L-Aspartate + 0.05 L-Cysteine + 0.25 L-Glutamine + 0.5 L-Glutamate + 0.5 Glycine + 0.05 L-Histidine + 0.5 L-Isoleucine + 0.5 L-Leucine + 0.5 L-Lysine + 0.25 L-Methionine + 0.5 L-Phenylalanine + 0.25 L-Proline + 0.5 L-Serine + 0.5 L-Threonine + 0.05 L-Tryptophan + 0.25 L-Tyrosine + 0.5 L-Valine + H2O + 20 ATP => Protein biosynthesis + 20 ADP + 20 Phosphate  (cytosol)

34. Glutamate Synthase, EC 1.4.1.13
   NADPH + 2-Oxoglutarate + H+ + Glutamine <=> NADP + 2 L-Glutamate  (cytosol)

35. rxn40941_c, EC 6.3.2.18
   ATP + L-Glutamate + Histamine => ADP + Phosphate + H+  (cytosol)

36. oxalate:ferredoxin oxidoreductase, EC 1.2.7.10
   Oxalate + 2 Oxidizedferredoxin <=> 2 CO2 + 2 Reducedferredoxin  (cytosol)

37. dTDPglucose 4-epimerase, EC 5.1.3.2
   dTDPglucose <=> dTDP-galactose  (cytosol)
   Genes: mpn:MPN257

38. Udp-N-Acetyl-D-Galactosamine:D-Glucuronyl-N-Acetyl-1,3-Beta-D-Galactosaminylproteoglycan Beta-1,4-N-Acetylgalactosaminyltransferase, EC 2.4.1.175
   D-Glucuronyl-N-acetyl-1,3-beta-D-galactosaminylproteoglycan + UDP-N-acetyl-D-galactosamine <=> N-Acetyl-beta-D-galactosaminyl-1,4-beta-D-glucuronyl-N-acetyl-1,3- beta-D-galactosaminylproteoglycan + UDP  (cytosol)
   Genes: pmu:PM0775

39. Alpha-D-Glucuronate:N-Acetyl-Beta-D-Galactosaminyl-(1->4)-Beta-D-Glucuronosyl-Proteoglycan 3-Beta-Glucuronosyltransferase, EC 2.4.1.226
   N-Acetyl-beta-D-galactosaminyl-(1->4)-beta-D- glucuronosylproteoglycan + UDPglucuronate <=> beta-D-Glucuronosyl-(1->3)-N-acetyl-beta-D-galactosaminyl-(1->4)- beta-D-glucuronosylproteoglycan + UDP  (cytosol)
   Genes: pmu:PM0775

40. glutathione-disulfide reductase, EC 1.8.1.7
   NADH + H+ + Oxidized glutathione <=> NAD + 2 GSH  (cytosol)
   Genes: cat:CA2559_02575

41. rxn47850_c
   Cl- + Quinol + H+ + Oxidized glutathione <=> 2 GSH  (cytosol)

42. (Deoxyribonucleotide)n:5'-phospho-(deoxyribonucleotide)m ligase (AMP-forming, NMN-forming), EC 6.5.1.2
   DNA 5'-phosphate + NAD <=> DNA + AMP + Nicotinamide ribonucleotide  (cytosol)
   Genes: mpj:MPNE_0413

43. Monocarboxylic acid amide amidohydrolase, EC 3.5.1.4
   Monocarboxylic acid amide + H2O <=> NH3 + Carboxylic acid  (cytosol)
   Genes: lagg:B0E33_10030

44. Imidazoleglycerol-phosphate dehydratase
   episterol ester, yeast-specific <=> imidazole acetol-phosphate + H2O  (cytosol)

45. Threonine dehydrogenase
   H2O + NAD + L-Threonine <=> NADH + Acetate + Glycine + 2 H+  (cytosol)

46. Glycine/Sarcosine/Dimethylglycine N-Methyltransferase, EC 2.1.1.162
   3 S-Adenosyl-L-methionine + Glycine <=> BET + 3 S-Adenosyl-homocysteine + 3 H+  (cytosol)

47. S-adenosyl-L-methionine:rRNA (guanine-N2-)-methyltransferase, EC 2.1.1.171, 2.1.1.172, 2.1.1.173
   S-Adenosyl-L-methionine + rRNA <=> rRNA containing N2-methylguanine + S-Adenosyl-homocysteine  (cytosol)
   Genes: tbm:BK010_01625 or dsf:UWK_00711

48. S-Adenosyl-L-methionine:tRNA (guanine-N1-)-methyltransferase
   tRNA guanine + S-Adenosyl-L-methionine <=> tRNA containing N1-methylguanine + S-Adenosyl-homocysteine + H+  (cytosol)
   Genes: mpj:MPNE_0769

49. rxn00277
   Glycine <=> HCN  (cytosol)

50. RXN0-3261, EC 3.4.11.-
   General-Protein-Substrates <=> Peptides + L-Arginine  (cytosol)

51. rxn40643_c, EC 1.14.14.47
   3 Reduced-flavodoxins + 4 O2 + 2 L-Arginine + 4 H+ <=> 3 Oxidized-flavodoxins + 4 H2O + 2 Citrulline + 2 NO  (cytosol)

52. Flavastacin, EC 3.4.24.-, 3.4.24.76
   H2O + General-Protein-Substrates <=> 2 Peptides  (cytosol)

53. acyl-CoA:malonyl-CoA C-acyltransferase (decarboxylating, oxoacyl-, EC 2.3.1.161
   Dihydromonacolin L => 11 NADPH + S-Adenosyl-L-methionine + Acetyl-CoA + 10 H+ + 8 Malonyl-CoA  (cytosol)

54. biotin-synthase--ala-L-producing
   Dethiobiotin + 2 S-Adenosyl-L-methionine + L-Cysteine => BIOT + L-Alanine + 2 L-Methionine + 2 Deoxyadenosine  (cytosol)

55. Selenocysteine reductase
   Pyridoxine phosphate + Selenocysteine <=> Pyridoxal phosphate + L-Alanine + H+ + Selenide  (cytosol)

56. aminopeptidase (met-ala)
   L-met-L-ala + H2O <=> L-Alanine + L-Methionine  (cytosol)

57. RXN-11040
   Selenide <=> Selenocysteine  (cytosol)

58. Cofactor Pool
   0.005 BIOT + 0.005 PAN + 0.005 Pyridoxol + 0.005 Folate + 0.005 Nicotinamide + 0.005 ABEE + 0.005 Riboflavin + 0.005 Thiamin + 0.005 Co2+ + 0.005 Mn2+ + 0.005 Mg + 0.005 Na+ + 0.005 Ca2+ + 0.005 Fe2+ + 0.005 K+ + 0.005 Cl- + 0.005 Acetyl-CoA + 0.0005 CoA + 0.0005 FAD + 0.005 NAD + 0.005 NADH + 0.005 NADP + 0.005 NADPH + 0.005 ATP + 0.005 ADP + 0.5 Phosphate + 0.005 PPi + 0.005 GTP + 0.005 GDP => Cofactor Pool  (cytosol)

59. Carnitine O-Acetyltransferase, EC 2.3.1.7
   Carnitine + Acetyl-CoA <=> O-Acetylcarnitine + CoA  (cytosol)
   Genes: mpn:MPN114

60. b-ketoacyl synthetase (n-C16:1)
   7 Malonyl-CoA + 13 NADPH + Acetyl-CoA + 19 H+ <=> hexadecenoate + 6 H2O + 13 NADP + 8 CoA + 7 CO2  (cytosol)

61. fatty acid synthase (n-C16:1)
   3 NADPH + O2 + 4 H+ + Malonyl-CoA + Myristic acid <=> 3 H2O + 3 NADP + CoA + CO2 + hexadecenoate  (cytosol)

62. Phospholipase B (Phosphatidylcholine), Yeast-Specific (Extracellular)
   0.005 Lecithin + H2O <=> 0.02 Decanoate + 0.09 octadecynoate + H+ + 0.27 Palmitate + 0.5 Glycerophosphocholine + 0.05 ocdca + 0.06 ddca + 0.1 Myristic acid + 0.17 hexadecenoate + 0.24 octadecenoate  (cytosol)

63. Lysophospholipase L2 (2-acylglycerophosphotidate, n-C16:0), EC 3.1.1.5
   2-hexadecanoyl-sn-glycerol 3-phosphate + H2O <=> Palmitate + 2 H+ + Glycerol-3-phosphate  (cytosol)

64. acyl-ACP:sn-glycerol-3-phosphate 1-O-acyltransferase, EC 2.3.1.15
   Acyl-[acyl-carrier protein] + Glycerol-3-phosphate <=> ACP + 1-Acyl-sn-glycerol 3-phosphate  (cytosol)
   Genes: mpm:MPNA5460 or mpn:MPN350

65. acyl-ACP:1-acyl-sn-glycerol-3-phosphate 2-O-acyltransferase, EC 2.3.1.51
   1-Acyl-sn-glycerol 3-phosphate + Acyl-[acyl-carrier protein] <=> 1,2-diacyl-sn-glycerol 3-phosphate + ACP  (cytosol)
   Genes: mpn:MPN299

66. glycoprotein-phosphatidylinositol phosphatidohydrolase, EC 3.1.4.50
   H2O <=> 1,2-diacyl-sn-glycerol 3-phosphate  (cytosol)

67. fatty-acyl-ACP synthase (n-C16:0ACP), mitochondrial
   Myristoyl-ACP + Malonyl-acyl-carrierprotein- + 2 NADPH + H+ <=> Palmitoyl-ACP + H2O + 2 NADP + CO2 + ACP  (cytosol)

68. rxn45209_c
   ocdca + ATP + ACP <=> PPi + AMP  (cytosol)

69. fatty-acyl-ACP hydrolase, EC 3.1.2.14
   Octadecynoyl-ACP + H2O <=> ACP + octadecynoate  (cytosol)

70. rxn11303
   12 NADPH + 12 H+ + 6 Malonyl-acyl-carrierprotein- + Acyl-[acyl-carrier protein] <=> 6 H2O + 12 NADP + 6 CO2 + Myristoyl-ACP + 6 ACP  (cytosol)

71. 1-tetradecanoyl-sn-glycerol 3-phosphate O-acyltransferase (n-C14:0), EC 2.3.1.51
   1-tetradecanoyl-sn-glycerol 3-phosphate + H+ + Myristoyl-ACP <=> 1,2-ditetradecanoyl-sn-glycerol 3-phosphate + ACP  (cytosol)

72. rxn42635_c
   ATP + Decanoate + ACP <=> PPi + AMP  (cytosol)

73. fatty-acyl-ACP synthase (n-C18:2ACP), mitochondrial
   4 NADPH + 2 O2 + 4 H+ + Malonyl-acyl-carrierprotein- + Palmitoyl-ACP <=> Octadecynoyl-ACP + 5 H2O + 4 NADP + CO2 + ACP  (cytosol)

74. diacylglycerol kinase (n-C14:0), EC 2.7.1.107
   1,2-Diacyl-sn-glycerol ditetradecanoyl + ATP <=> 1,2-ditetradecanoyl-sn-glycerol 3-phosphate + ADP  (cytosol)

75. Phospholipase A2 (phosphatidate, n-C14:0) (periplasm), EC 3.1.1.4
   H2O + 1,2-ditetradecanoyl-sn-glycerol 3-phosphate <=> 2 H+ + Myristic acid + 1-tetradecanoyl-sn-glycerol 3-phosphate  (cytosol)

76. Lysophospholipase L1 (2-acylglycerophosphotidate, n-C14:0) (periplasm), EC 3.1.1.5
   1-tetradecanoyl-sn-glycerol 3-phosphate + H2O <=> H+ + Glycerol-3-phosphate + Myristic acid  (cytosol)

77. Phosphatidylglycerol synthase (n-C16:0), EC 2.7.8.5
   Glycerol-3-phosphate + CDP-1,2-dihexadecanoylglycerol <=> Phosphatidylglycerophosphate dihexadecanoyl + CMP  (cytosol)

78. episterol ester hydrolase, yeast-specific
   H2O + 0.01 episterol ester, yeast-specific <=> H+ + 0.02 Palmitate + 0.03 ocdca + 0.015 Myristic acid + 0.01 Episterol + 0.655 hexadecenoate + 0.01 hexacosanoate + 0.27 octadecenoate  (cytosol)

79. Phospholipase A1 (phosphatidate, n-C16:0) (periplasm), EC 3.1.1.32
   H2O + 1,2-dihexadecanoyl-sn-glycerol 3-phosphate <=> H+ + Palmitate + 2-hexadecanoyl-sn-glycerol 3-phosphate  (cytosol)

80. Lysophospholipase L1 (2-acylglycerophosphoglycerol, n-C18:0) (periplasm), EC 3.1.1.5
   1-Acyl-sn-glycero-3-phosphoglycerol octadecanoyl + H2O <=> Glycerophosphoglycerol + H+ + ocdca  (cytosol)

81. Phospholipase A2 (phosphatidylglycerol, n-C18:0) (periplasm), EC 3.1.1.4
   Phosphatidylglycerol dioctadecanoyl + H2O <=> H+ + ocdca + 1-Acyl-sn-glycero-3-phosphoglycerol octadecanoyl  (cytosol)

82. rxn11308
   ATP + 9 NAD + 9 CoA + 9 FAD + ocdca => 9 NADH + PPi + AMP + 9 Acetyl-CoA + 9 H+ + 9 FADH2  (cytosol)

83. b-ketoacyl synthetase (n-C18:1)
   15 NADPH + Acetyl-CoA + 22 H+ + 8 Malonyl-CoA <=> octadecenoate + 7 H2O + 15 NADP + 9 CoA + 8 CO2  (cytosol)

84. Fatty acid oxidation (tetradecanoate)
   6 NADH + PPi + AMP + 7 Acetyl-CoA + 7 H+ + 6 FADH2 => 6 H2O + ATP + 6 NAD + 7 CoA + 6 FAD + Myristic acid  (cytosol)

85. fatty acid synthase (n-C14:0)
   ddca + 2 NADPH + 3 H+ + Malonyl-CoA => Myristic acid + H2O + 2 NADP + CoA + CO2  (cytosol)

86. CDP diacylglycerol inositon 3-phosphatidyltransferase
   L-Inositol + CDP-1,2-dihexadecanoylglycerol <=> 1-Phosphatidyl-myo-inositol + CMP + H+  (cytosol)

87. phospholipase C
   H2O + 1-Phosphatidyl-myo-inositol <=> H+ + Inositol 1-phosphate + 1,2-Diacyl-sn-glycerol dihexadecanoyl  (cytosol)

88. palmitoyl-UDP-glucosyltransferase (monoglucosyl)
   1,2-Diacyl-sn-glycerol dihexadecanoyl + UDP-glucose <=> Monoglucosyl-1,2 dipalmitoylglycerol + UDP  (cytosol)

89. palmitoyl-UDP-glucosyltransferase (diglucosyl)
   UDP-glucose + Monoglucosyl-1,2 dipalmitoylglycerol <=> UDP + Diglucosyl-1,2 dipalmitoylglycerol  (cytosol)

90. diacylglycerol kinase (n-C16:0), EC 2.7.1.107
   ATP + 1,2-Diacyl-sn-glycerol dihexadecanoyl <=> 1,2-dihexadecanoyl-sn-glycerol 3-phosphate + ADP  (cytosol)

91. ADP Glucose Pyrophosphorylase, EC 2.7.7.27
   50 ATP + 50 Glucose-1-phosphate <=> Starch + 50 ADP + 50 PPi  (cytosol)

92. Choline:oxygen 1-oxidoreductase, EC 1.1.3.17
   2 Choline + O2 => 2 Betaine aldehyde + 2 H2O  (cytosol)

93. Aminotransferase
   L-Tryptophan + 4-methylthio 2-oxobutyrate => L-Methionine + p-hydroxyphenylpyruvate  (cytosol)

94. Pyridoxal 5'-Phosphate Synthase (Glutamine Hydrolyzing), EC 4.3.3.6
   NH3 + ribose-5-phosphate + Glyceraldehyde3-phosphate => 4 H2O + Phosphate + Pyridoxal phosphate + H+  (cytosol)

95. rxn41598_c, EC 1.18.6.2
   12 Reduced-ferredoxins + 40 H2O + 40 ATP + N2 <=> 3 H2 + 12 Oxidized-ferredoxins + 40 ADP + 40 Phosphate + 2 NH3 + 26 H+  (cytosol)

96. DNA replication
   dATP + 0.5 dCTP + TTP + 0.5 dGTP + 4 ATP + H2O => DNA replication + 4 ADP + 4 Phosphate + PPi  (cytosol)

97. protoporphyrinogen oxidase (anaerobic), EC 1.3.3.4
   3 Fumarate + ProtoporphyrinogenIX <=> 3 Succinate + Protoporphyrin  (cytosol)

98. 1,4-alpha-D-glucan maltohexaohydrolase, EC 3.2.1.1, 3.2.1.98
   H2O => Maltohexaose  (cytosol)

99. RXN0-5181
   6 Amylose + H2O <=> Maltohexaose  (cytosol)

100. Imidazole Glycerol Phosphate Synthase, EC 2.4.2.-, 4.2.1.19
   Glutamine + phosphoribulosylformimino-AICAR-phosphate => H2O + L-Glutamate + H+ + imidazole acetol-phosphate + AICAR  (cytosol)

101. Succinate--CoA Ligase (GDP Forming), EC 6.2.1.4
   GDP + Succinyl-CoA => CoA + Succinate + GTP  (cytosol)

102. myristoyl-UDP-glucosyltransferase (monoglucosyl)
   UDP-glucose + 1,2-Diacyl-sn-glycerol ditetradecanoyl <=> UDP + Monoglucosyl-1,2 dimyristoylglycerol  (cytosol)

103. myristoyl-UDP-glucosyltransferase (diglucosyl)
   Monoglucosyl-1,2 dimyristoylglycerol + UDP-glucose <=> Diglucosyl-1,2 dimyristoylglycerol + UDP  (cytosol)

104. rxn06477
   Cycloartenol <=> Zymosterol  (cytosol)

105. rxn03190, EC 1.1.1.170, 1.1.1.270, 1.14.13.72
   Zymosterol + 2 CO2 => 6 O2 + 6 NADPH + 6 H+  (cytosol)

106. Valine:(S)-3-methyl-2-oxopentanoate aminotransferase, EC 2.6.1.32
   L-Valine + 3MOP <=> 3-Methyl-2-oxobutanoate + L-Isoleucine  (cytosol)

107. rxn47591_c
   NAD <=> Nicotinamide + N1-(beta-D-ribosyl)adenosine 5'(P1),5''(P2)-cyclic diphosphate  (cytosol)

108. rxn47816_c
   N1-(beta-D-ribosyl)adenosine 5'(P1),5''(P2)-cyclic diphosphate + H2O <=> Phosphoribosyl-AMP + 3 H+  (cytosol)

109. Histidinol dehydrogenase, EC 1.1.1.23
   H2O + 2 NAD + L-Histidinol <=> 2 NADH + 3 H+ + L-Histidine  (cytosol)

110. 4-Aminobenzoate Hydroxylase, EC 1.14.13.27
   ABEE + NADH-P-OR-NOP + O2 + 2 H+ <=> NAD(P)+ + H2O + CO2 + p-Aminophenol  (cytosol)

111. Nadh2-Dependent Aspartate Dehydrogenase, EC 1.4.1.21
   H2O + L-Aspartate + NAD(P)+ <=> NH3 + Oxaloacetate + H+ + NADH-P-OR-NOP  (cytosol)